Path2Models BMID000000142371: Lipoic acid metabolism
Organism: Pseudomonas stutzeri DSM 10701
4 reactions and 2 genes.
The model assigns no subsystems; reactions are grouped by the KEGG pathway of their KEGG reaction, so a group may be only a fragment of its pathway. Arrows are two-way because the pipeline did not curate directions.

1. protein N6-(octanoyl)lysine:sulfur sulfurtransferase (MNXR60506_i), EC 2.8.1.8
   2 5'-deoxyadenosine + 2 L-methionine zwitterion + a [lipoyl-carrier protein] N6-lipoyl-L-lysine ⇌ 2 S-adenosyl-L-methionine + Protein N6-(octanoyl)lysine + 2 a sulfur acceptor  (intracellular)
   Genes: PSJM300_17170

2. octanoyl-[acp]:protein N6-octanoyltransferase (MNXR48828_i), EC 2.3.1.181
   apoprotein + octanoyl-[acyl-carrier protein] ⇌ Protein N6-(octanoyl)lysine + holo-[acyl-carrier protein]  (intracellular)
   Genes: PSJM300_17175

3. lipoyl-[acp]:protein N6-lipoyltransferase (MNXR60508_i), EC 2.3.1.181
   holo-[acyl-carrier protein] + a [lipoyl-carrier protein] N6-lipoyl-L-lysine ⇌ Lipoyl-[acp] + apoprotein  (intracellular)
   Genes: PSJM300_17175

4. octanoyl-[acp]:sulfur sulfurtransferase (MNXR60507_i), EC 2.8.1.8
   2 5'-deoxyadenosine + 2 L-methionine zwitterion + Lipoyl-[acp] ⇌ 2 S-adenosyl-L-methionine + 2 a sulfur acceptor + octanoyl-[acyl-carrier protein]  (intracellular)
   Genes: PSJM300_17170

Genes: PSJM300_17170, PSJM300_17175